Phenylalanine, tyrosine and tryptophan biosynthesis in Acinetobacter baumannii strain 497978.4
Subsystem of iCN718 strain model 497978.4, a genome-scale metabolic model of Acinetobacter baumannii strain 497978.4. It holds 25 reactions and 27 genes.

- D-Erythrose 4-phosphate + H2O + Phosphoenolpyruvate => 2-Dehydro-3-deoxy-D-arabino-heptonate 7-phosphate + Phosphate in the cytosol. 3-deoxy-D-arabino-heptulosonate 7-phosphate synthetase (EC 2.5.1.54), encoded by ABAYE1658 or ABAYE1989.
- 2-Dehydro-3-deoxy-D-arabino-heptonate 7-phosphate => 3-Dehydroquinate + Phosphate in the cytosol. 3-dehydroquinate synthase (EC 4.2.3.4), encoded by ABAYE0296.
- 3-Dehydroquinate <=> 3-Dehydroshikimate + H2O in the cytosol. 3-dehydroquinate dehydratase, irreversible (EC 4.2.1.10), encoded by ABAYE1539 or ABAYE1682.
- 3-Dehydroshikimate + H+ + Nicotinamide adenine dinucleotide phosphate - reduced => Nicotinamide adenine dinucleotide phosphate + Shikimate in the cytosol. Shikimate dehydrogenase (EC 1.1.1.25, 1.1.1.282), encoded by ABAYE0377.
- ATP C10H12N5O13P3 + Shikimate => ADP C10H12N5O10P2 + H+ + Shikimate 5-phosphate in the cytosol. Shikimate kinase (EC 2.7.1.71), encoded by ABAYE0295.
- Phosphoenolpyruvate + Shikimate 5-phosphate => 5-O-(1-Carboxyvinyl)-3-phosphoshikimate + Phosphate in the cytosol. 3-phosphoshikimate 1-carboxyvinyltransferase (EC 2.5.1.19), encoded by ABAYE1207.
- 5-O-(1-Carboxyvinyl)-3-phosphoshikimate => Chorismate + Phosphate in the cytosol. Chorismate synthase (EC 4.2.3.5), encoded by ABAYE1953.
- Chorismate + L-Glutamine => Anthranilate + L-Glutamate + H+ + Pyruvate in the cytosol. Anthranilate synthase (EC 4.1.3.27), encoded by ABAYE1123 or ABAYE3497.
- Anthranilate + 5-Phospho-alpha-D-ribose 1-diphosphate => Diphosphate + N-(5-Phospho-D-ribosyl)anthranilate in the cytosol. Anthranilate phosphoribosyltransferase (EC 2.4.2.18), encoded by ABAYE1119.
- N-(5-Phospho-D-ribosyl)anthranilate => 1-(2-Carboxyphenylamino)-1-deoxy-D-ribulose 5-phosphate in the cytosol. Phosphoribosylanthranilate isomerase (irreversible) (EC 5.3.1.24), encoded by ABAYE0607.
- 1-(2-Carboxyphenylamino)-1-deoxy-D-ribulose 5-phosphate + H+ => C'-(3-Indolyl)-glycerol 3-phosphate + CO2 + H2O in the cytosol. Indole-3-glycerol-phosphate synthase (EC 4.1.1.48), encoded by ABAYE1118.
- C'-(3-Indolyl)-glycerol 3-phosphate + L-Serine => Glyceraldehyde 3-phosphate + H2O + L-Tryptophan in the cytosol. Tryptophan synthase (indoleglycerol phosphate) (EC 4.2.1.20), encoded by ABAYE0608 or ABAYE0613 or ABAYE1955.
- C'-(3-Indolyl)-glycerol 3-phosphate <=> Glyceraldehyde 3-phosphate + Indole in the cytosol. Tryptophan synthase (indoleglycerol phosphate) (EC 4.1.2.8, 4.2.1.20), encoded by ABAYE0613.
- Indole + L-Serine => H2O + L-Tryptophan in the cytosol. Tryptophan synthase (indole) (EC 4.2.1.122, 4.2.1.20), encoded by ABAYE0608 or ABAYE1955.
- 3-(4-Hydroxyphenyl)pyruvate + L-Glutamate => 2-Oxoglutarate + L-Tyrosine in the cytosol. Tyrosine transaminase  irreversible (EC 2.6.1.1, 2.6.1.5, 2.6.1.57), encoded by ABAYE0951 or ABAYE3130 or ABAYE3795.
- ATP C10H12N5O13P3 + TRNA(Tyr) + L-Tyrosine => AMP C10H12N5O7P + Diphosphate + L-Tyrosyl-tRNA(Tyr) in the cytosol. Tyrosyl-tRNA synthetase (EC 6.1.1.1), encoded by ABAYE0014.
- Chorismate + Ammonium => Anthranilate + H2O + H+ + Pyruvate in the cytosol. Anthranilate synthase 2 (EC 4.1.3.27), encoded by ABAYE1123 or ABAYE3497.
- Chorismate <=> Prephenate in the cytosol. Chorismate mutase (EC 5.4.99.5), encoded by ABAYE1206 or ABAYE1477.
- H+ + Prephenate => CO2 + H2O + Phenylpyruvate in the cytosol. Prephenate dehydratase (EC 4.2.1.51, 4.2.1.91), encoded by ABAYE1206.
- Nicotinamide adenine dinucleotide + Prephenate => 3-(4-Hydroxyphenyl)pyruvate + CO2 + Nicotinamide adenine dinucleotide - reduced in the cytosol. Prephenate dehydrogenase (EC 1.3.1.12), encoded by ABAYE1207.
- Pyrroloquinoline-quinone + Shikimate <=> 3-Dehydroshikimate + 2 H+ + Reduced pyrroloquinoline-quinone in the cytosol. QSDH, encoded by ABAYE1685.
- 3-Dehydroshikimate <=> 3,4-Dihydroxybenzoate in the cytosol. Q3DHS, encoded by ABAYE1683.
- Pyrroloquinoline-quinone + Quinate <=> 3-Dehydroquinate + Reduced pyrroloquinoline-quinone in the cytosol. Quinate dehydrogenase  pyrroloquinoline quinone (EC 1.1.5.8, 1.1.99.25), encoded by ABAYE1685.
- L-Arogenate => CO2 + H2O + L-Phenylalanine in the cytosol. L-Arogenate hydro-lyase (EC 4.2.1.51, 4.2.1.91), encoded by ABAYE1206.
- ATP C10H12N5O13P3 + L-Phenylalanine + TRNA(Phe) => AMP C10H12N5O7P + L-Phenylalanyl-tRNA(Phe) + Diphosphate in the cytosol. Phenylalanyl-tRNA synthetase (EC 6.1.1.20), encoded by ABAYE3159 and ABAYE3160.